bin1.fa_assembly.RAST.mdl (vicru93/Community-scale-metabolic-modelling-in-AD): Starch and sucrose metabolism
Organism: an organism or community that the file does not name
7 reactions and 10 genes.
The model file names no subsystems; reactions are grouped by the subsystem or pathway that their identifiers have in BiGG, VMH, KEGG or MetaCyc, so a group may be only a fragment of its pathway.

reaction | equation | compartment | EC | gene rule | PMID
maltose glucohydrolase | H2O + Maltose -> 2 D-Glucose | cytosol | 3.2.1.20 | bin1.fa_assembly.RAST.CDS.309 and bin1.fa_assembly.RAST.CDS.309_mRNA | -
Amylomaltase (maltotetraose) | Maltose + Maltotetraose <-> D-Glucose + Maltopentaose | cytosol | 2.4.1.25, 3.2.1.20, 2.4.1.8, 4.2.1.131 | bin1.fa_assembly.RAST.CDS.909 and bin1.fa_assembly.RAST.CDS.909_mRNA | -
Amylomaltase (maltopentaose) | Maltose + Maltopentaose <-> D-Glucose + Maltohexaose | cytosol | 2.4.1.25, 3.2.1.20, 2.4.1.8, 4.2.1.131 | bin1.fa_assembly.RAST.CDS.909 and bin1.fa_assembly.RAST.CDS.909_mRNA | -
Amylomaltase (maltotriose) | Maltose + Amylotriose <-> D-Glucose + Maltotetraose | cytosol | 2.4.1.25, 3.2.1.20, 2.4.1.8, 4.2.1.131 | bin1.fa_assembly.RAST.CDS.909 and bin1.fa_assembly.RAST.CDS.909_mRNA | -
cellobiose:phosphate alpha-D-glucosyltransferase | Phosphate + CELB <-> D-Glucose + Glucose-1-phosphate | cytosol | 2.4.1.20 | bin1.fa_assembly.RAST.CDS.1991 and bin1.fa_assembly.RAST.CDS.1991_mRNA | -
ATP:alpha-D-glucose-1-phosphate adenylyltransferase | ATP + Glucose-1-phosphate -> PPi + ADPglucose | cytosol | 2.7.7.27 | bin1.fa_assembly.RAST.CDS.285 and bin1.fa_assembly.RAST.CDS.285_mRNA | -
cellobiose glucohydrolase | H2O + CELB -> 2 D-Glucose | cytosol | 3.2.1.74, 3.2.1.21 | bin1.fa_assembly.RAST.CDS.2087 and bin1.fa_assembly.RAST.CDS.2087_mRNA | -